Cardiolipin Biosynthesis CL(15:0/20:0/22:0/22:1(13Z)) (SMP0098187, PW099210)

Organism: Drosophila melanogaster
Category: Metabolite Pathway / Metabolic

Description:
Cardiolipin (CL) is an important component of the inner mitochondrial membrane where it constitutes about 20% of the total lipid composition. It is essential for the optimal function of numerous enzymes that are involved in mitochondrial energy metabolism (Wikipedia). Cardiolipin biosynthesis occurs mainly in the mitochondria, but there also exists an alternative synthesis route for CDP-diacylglycerol that takes place in the endoplasmic reticulum. This second route may supplement this pathway. All membrane-localized enzymes are coloured dark green in the image. First, dihydroxyacetone phosphate (or glycerone phosphate) from glycolysis is used by the cytosolic enzyme glycerol-3-phosphate dehydrogenase [NAD(+)] to synthesize sn-glycerol 3-phosphate. Second, the mitochondrial outer membrane enzyme glycerol-3-phosphate acyltransferase esterifies an acyl-group to the sn-1 position of sn-glycerol 3-phosphate to form 1-acyl-sn-glycerol 3-phosphate (lysophosphatidic acid or LPA). Third, the enzyme 1-acyl-sn-glycerol-3-phosphate acyltransferase converts LPA into phosphatidic acid (PA or 1,2-diacyl-sn-glycerol 3-phosphate) by esterifying an acyl-group to the sn-2 position of the glycerol backbone. PA is then transferred to the inner mitochondrial membrane to continue cardiolipin synthesis. Fourth, magnesium-dependent phosphatidate cytidylyltransferase catalyzes the conversion of PA into CDP-diacylglycerol. Fifth, CDP-diacylglycerol--glycerol-3-phosphate 3-phosphatidyltransferase synthesizes phosphatidylglycerophosphate (PGP). Sixth, phosphatidylglycerophosphatase and protein-tyrosine phosphatase dephosphorylates PGP to form phosphatidylglycerol (PG). Last, cardiolipin synthase catalyzes the synthesis of cardiolipin by transferring a phosphatidyl group from a second CDP-diacylglycerol to PG. It requires a divalent metal cation cofactor.

Reactions:
1. NADH + Dihydroxyacetone phosphate + Hydrogen Ion => NAD + Glycerol 3-phosphate; enzyme: Glycerol-3-phosphate dehydrogenase [NAD(+)], cytoplasmic (Gpdh)
2. Pentadecanoyl-CoA + Glycerol 3-phosphate => Coenzyme A + LPA(15:0/0:0); enzyme: BcDNA.GH07066 (mino)
3. Eicosanoyl-CoA + LPA(15:0/0:0) => Coenzyme A + PA(15:0/20:0); enzyme: 1-acyl-sn-glycerol-3-phosphate acyltransferase (Agpat1)
4. Transport: PA(15:0/20:0) [Mitochondrial Outer Membrane] => PA(15:0/20:0) [Mitochondrial Inner Membrane]
5. Cytidine triphosphate + PA(15:0/20:0) => Pyrophosphate + CDP-DG(15:0/20:0); enzyme: Phosphatidate cytidylyltransferase (CdsA-RA); EC 2.7.7.41
6. Glycerol 3-phosphate + CDP-DG(15:0/20:0) => Cytidine monophosphate + PGP(15:0/20:0); enzyme: CDP-diacylglycerol--glycerol-3-phosphate 3-phosphatidyltransferase (PL D); EC 2.7.8.5
7. Water + PGP(15:0/20:0) => PG(15:0/20:0) + Phosphate; enzyme: Phosphatidylglycerophosphatase and protein-tyrosine phosphatase 1 (PTPMT1)
8. PG(15:0/20:0) + CDP-DG(22:0/22:1(13Z)) => Cytidine monophosphate + CL(15:0/20:0/22:0/22:1(13Z)); enzyme: Probable cardiolipin synthase (CMP-forming) (CLS)

Linked pathways:
Glycolysis via Dihydroxyacetone phosphate

Proteins:
Phosphatidate cytidylyltransferase (CdsA-RA, B6IDT4); BcDNA.GH07066 (mino, Q9Y137); 1-acyl-sn-glycerol-3-phosphate acyltransferase (Agpat1, Q9VYJ4); Glycerol-3-phosphate dehydrogenase [NAD(+)], cytoplasmic (Gpdh, Q9VML0); CDP-diacylglycerol--glycerol-3-phosphate 3-phosphatidyltransferase (PL D, Q9VE36); Phosphatidylglycerophosphatase and protein-tyrosine phosphatase 1 (PTPMT1, Q9VCI6); Probable cardiolipin synthase (CMP-forming) (CLS, Q9VBN4)

Metabolites:
CDP-DG(15:0/20:0); CDP-DG(22:0/22:1(13Z)); CL(15:0/20:0/22:0/22:1(13Z)); Coenzyme A; Cytidine monophosphate; Cytidine triphosphate; Dihydroxyacetone phosphate; Eicosanoyl-CoA; Glycerol 3-phosphate; Hydrogen Ion; LPA(15:0/0:0); NAD; NADH; PA(15:0/20:0); PG(15:0/20:0); PGP(15:0/20:0); Pentadecanoyl-CoA; Phosphate; Pyrophosphate; Water

References:
PMID 21676256, PMID 22409430, PMID 21985965, PMID 10731132, PMID 12537568, PMID 12537572